Cardiolipin Biosynthesis CL(14:0/16:0/16:0/i-21:0) (PW201399)

Organism: Homo sapiens
Category: Metabolic

Summary
Cardiolipin (CL) is an important component of the inner mitochondrial membrane where it constitutes about 20% of the total lipid composition. It is essential for the optimal function of numerous enzymes that are involved in mitochondrial energy metabolism (Wikipedia). Cardiolipin biosynthesis occurs mainly in the mitochondria, but there also exists an alternative synthesis route for CDP-diacylglycerol that takes place in the endoplasmic reticulum. This second route may supplement this pathway. All membrane-localized enzymes are coloured dark green in the image. First, dihydroxyacetone phosphate (or glycerone phosphate) from glycolysis is used by the cytosolic enzyme glycerol-3-phosphate dehydrogenase [NAD(+)] to synthesize sn-glycerol 3-phosphate. Second, the mitochondrial outer membrane enzyme glycerol-3-phosphate acyltransferase esterifies an acyl-group to the sn-1 position of sn-glycerol 3-phosphate to form 1-acyl-sn-glycerol 3-phosphate (lysophosphatidic acid or LPA). Third, the enzyme 1-acyl-sn-glycerol-3-phosphate acyltransferase converts LPA into phosphatidic acid (PA or 1,2-diacyl-sn-glycerol 3-phosphate) by esterifying an acyl-group to the sn-2 position of the glycerol backbone. PA is then transferred to the inner mitochondrial membrane to continue cardiolipin synthesis. Fourth, magnesium-dependent phosphatidate cytidylyltransferase catalyzes the conversion of PA into CDP-diacylglycerol. Fifth, CDP-diacylglycerol--glycerol-3-phosphate 3-phosphatidyltransferase synthesizes phosphatidylglycerophosphate (PGP). Sixth, phosphatidylglycerophosphatase and protein-tyrosine phosphatase dephosphorylates PGP to form phosphatidylglycerol (PG). Last, cardiolipin synthase catalyzes the synthesis of cardiolipin by transferring a phosphatidyl group from a second CDP-diacylglycerol to PG. It requires a divalent metal cation cofactor.

Reactions among these elements
1. Dihydroxyacetone phosphate + NADH => Glycerol 3-phosphate + NAD; catalyst: Glycerol-3-phosphate dehydrogenase [NAD(+)], cytoplasmic (GPD1)
2. CDP-DG(14:0/16:0) + Glycerol 3-phosphate => PGP(14:0/16:0) + Cytidine monophosphate; catalyst: CDP-diacylglycerol--glycerol-3-phosphate 3-phosphatidyltransferase, mitochondrial
3. Tetradecanoyl-CoA  + Glycerol 3-phosphate => Coenzyme A + LysoPA(14:0/0:0); catalyst: Glycerol-3-phosphate acyltransferase (GPAM), glycerol-3-phosphate acyltransferase

Proteins
Glycerol-3-phosphate dehydrogenase [NAD(+)], cytoplasmic (GPD1, P21695); 1-Acyl-sn-glycerol-3-phosphate acyltransferase epsilon (AGPAT5, Q9NUQ2); Phosphatidate cytidylyltransferase 2 (CDS2, O95674); CDP-diacylglycerol--glycerol-3-phosphate 3-phosphatidyltransferase, mitochondrial (PGS1, Q32NB8); Phosphatidylglycerophosphatase and protein-tyrosine phosphatase 1 (PTPMT1, Q8WUK0); Cardiolipin synthase (CRLS1, Q9UJA2); Glycerol-3-phosphate acyltransferase

Genes in the diagram
GPAM

Metabolites
CDP-DG(14:0/16:0); Coenzyme A; Cytidine monophosphate; Cytidine triphosphate; Dihydroxyacetone phosphate; Glycerol 3-phosphate; Hydrogen Ion; LysoPA(14:0/0:0); NAD; NADH; PA(14:0/16:0); PG(16:0/16:0); PGP(14:0/16:0); Phosphate; Pyrophosphate; Tetradecanoyl-CoA ; Water

References
PMID 16678169, PMID 21173190, PMID 22409430, PMID 18238778